Coproplasma_stercorigallinarum_corn_gapFilled_adapted (ParkinsonLab/Chicken_microbiome): glycolysis I (from glucose 6-phosphate)
Organism: an organism or community that the file does not name
34 reactions and 7 genes.

1. ATP:pyruvate 2-O-phosphotransferase, EC 2.7.1.40
   H+ + ADP + Phosphoenolpyruvate -> Pyruvate + ATP  (cytosol)
   Genes: k141_855_605_1930

2. GTP:pyruvate 2-O-phosphotransferase, EC 2.7.1.40
   H+ + Phosphoenolpyruvate + GDP -> Pyruvate + GTP  (cytosol)
   Genes: k141_855_605_1930

3. UTP:pyruvate 2-O-phosphotransferase, EC 2.7.1.40
   H+ + UDP + Phosphoenolpyruvate -> Pyruvate + UTP  (cytosol)
   Genes: k141_855_605_1930

4. UTP:D-fructose-6-phosphate 1-phosphotransferase, EC 2.7.1.11
   UTP + D-fructose-6-phosphate -> H+ + UDP + D-fructose-1,6-bisphosphate  (cytosol)
   Genes: k141_1131_3232_2135 or k141_181_2084_1245

5. D-fructose-1,6-bisphosphate D-glyceraldehyde-3-phosphate-lyase (glycerone-phosphate-forming), EC 4.1.2.13, 4.1.2.7
   D-fructose-1,6-bisphosphate <-> Glyceraldehyde3-phosphate + Glycerone-phosphate  (cytosol)
   Genes: k141_1305_566_1429

6. Sedoheptulose 1,7-bisphosphate D-glyceraldehyde-3-phosphate-lyase, EC 4.1.2.13, 4.1.2.7
   Sedoheptulose 1,7-bisphosphate <-> D-Erythrose4-phosphate + Glycerone-phosphate  (cytosol)
   Genes: k141_1305_566_1429

7. D-Fructose 1-phosphate D-glyceraldehyde-3-phosphate-lyase, EC 4.1.2.13, 4.1.2.7
   D-fructose-1-phosphate <-> D-Glyceraldehyde + Glycerone-phosphate  (cytosol)
   Genes: k141_1305_566_1429

8. beta-D-fructose-1,6-bisphosphate D-glyceraldehyde-3-phosphate-lyase (glycerone-phosphate-forming), EC 4.1.2.13, 4.1.2.7
   1,6-di-O-phosphonato-beta-D-fructofuranose <-> Glyceraldehyde3-phosphate + Glycerone-phosphate  (cytosol)
   Genes: k141_1305_566_1429

9. UTP:Sedoheptulose 7-phosphate 1-phosphotransferase, EC 2.7.1.11
   UTP + Sedoheptulose7-phosphate -> H+ + UDP + Sedoheptulose 1,7-bisphosphate  (cytosol)
   Genes: k141_1131_3232_2135 or k141_181_2084_1245

10. UTP:D-Tagatose 6-phosphate 1-phosphotransferase, EC 2.7.1.11
   UTP + D-Tagatose 6-phosphate -> H+ + UDP + D-Tagatose 1,6-biphosphate  (cytosol)
   Genes: k141_1131_3232_2135 or k141_181_2084_1245

11. UTP:D-fructose-6-phosphate 1-phosphotransferase, EC 2.7.1.11
   UTP + 6-O-phosphonato-beta-D-fructofuranose -> H+ + UDP + 1,6-di-O-phosphonato-beta-D-fructofuranose  (cytosol)
   Genes: k141_1131_3232_2135 or k141_181_2084_1245

12. D-glucose-6-phosphate aldose-ketose-isomerase, EC 5.3.1.9
   D-glucose-6-phosphate <-> D-fructose-6-phosphate  (cytosol)
   Genes: k141_45_213_1556

13. ATP:D-fructose-6-phosphate 1-phosphotransferase, EC 2.7.1.11
   ATP + D-fructose-6-phosphate -> H+ + ADP + D-fructose-1,6-bisphosphate  (cytosol)
   Genes: k141_1131_3232_2135 or k141_181_2084_1245

14. CTP:D-fructose-6-phosphate 1-phosphotransferase, EC 2.7.1.11
   CTP + D-fructose-6-phosphate -> H+ + CDP + D-fructose-1,6-bisphosphate  (cytosol)
   Genes: k141_1131_3232_2135 or k141_181_2084_1245

15. CTP:pyruvate 2-O-phosphotransferase, EC 2.7.1.40
   H+ + Phosphoenolpyruvate + CDP -> Pyruvate + CTP  (cytosol)
   Genes: k141_855_605_1930

16. CTP:Sedoheptulose 7-phosphate 1-phosphotransferase, EC 2.7.1.11
   CTP + Sedoheptulose7-phosphate -> H+ + CDP + Sedoheptulose 1,7-bisphosphate  (cytosol)
   Genes: k141_1131_3232_2135 or k141_181_2084_1245

17. CTP:D-Tagatose 6-phosphate 1-phosphotransferase, EC 2.7.1.11
   CTP + D-Tagatose 6-phosphate -> H+ + CDP + D-Tagatose 1,6-biphosphate  (cytosol)
   Genes: k141_1131_3232_2135 or k141_181_2084_1245

18. CTP:D-fructose-6-phosphate 1-phosphotransferase, EC 2.7.1.11
   CTP + 6-O-phosphonato-beta-D-fructofuranose -> H+ + CDP + 1,6-di-O-phosphonato-beta-D-fructofuranose  (cytosol)
   Genes: k141_1131_3232_2135 or k141_181_2084_1245

19. ITP:D-fructose-6-phosphate 1-phosphotransferase, EC 2.7.1.11
   ITP + D-fructose-6-phosphate -> H+ + IDP + D-fructose-1,6-bisphosphate  (cytosol)
   Genes: k141_1131_3232_2135 or k141_181_2084_1245

20. ITP:pyruvate 2-O-phosphotransferase, EC 2.7.1.40
   H+ + Phosphoenolpyruvate + IDP -> Pyruvate + ITP  (cytosol)
   Genes: k141_855_605_1930

21. ITP:Sedoheptulose 7-phosphate 1-phosphotransferase, EC 2.7.1.11
   ITP + Sedoheptulose7-phosphate -> H+ + IDP + Sedoheptulose 1,7-bisphosphate  (cytosol)
   Genes: k141_1131_3232_2135 or k141_181_2084_1245

22. ITP:D-Tagatose 6-phosphate 1-phosphotransferase, EC 2.7.1.11
   ITP + D-Tagatose 6-phosphate -> H+ + IDP + D-Tagatose 1,6-biphosphate  (cytosol)
   Genes: k141_1131_3232_2135 or k141_181_2084_1245

23. ITP:D-fructose-6-phosphate 1-phosphotransferase, EC 2.7.1.11
   ITP + 6-O-phosphonato-beta-D-fructofuranose -> H+ + IDP + 1,6-di-O-phosphonato-beta-D-fructofuranose  (cytosol)
   Genes: k141_1131_3232_2135 or k141_181_2084_1245

24. beta-D-Glucose 6-phosphate ketol-isomerase, EC 5.3.1.9
   beta-D-Glucose 6-phosphate <-> D-fructose-6-phosphate  (cytosol)
   Genes: k141_45_213_1556

25. dATP:pyruvate 2-O-phosphotransferase, EC 2.7.1.40
   H+ + Phosphoenolpyruvate + dADP -> Pyruvate + dATP  (cytosol)
   Genes: k141_855_605_1930

26. 2-Phospho-D-glycerate 2,3-phosphomutase, EC 5.4.2.12
   2-Phospho-D-glycerate <-> 3-Phosphoglycerate  (cytosol)
   Genes: k141_732_461_2008

27. ATP:3-phospho-D-glycerate 1-phosphotransferase, EC 2.7.2.3
   ATP + 3-Phosphoglycerate <-> ADP + 1,3-Bisphospho-D-glycerate  (cytosol)
   Genes: k141_861_2636_1389

28. ATP:Sedoheptulose 7-phosphate 1-phosphotransferase, EC 2.7.1.11
   ATP + Sedoheptulose7-phosphate -> H+ + ADP + Sedoheptulose 1,7-bisphosphate  (cytosol)
   Genes: k141_1131_3232_2135 or k141_181_2084_1245

29. dGTP:pyruvate 2-O-phosphotransferase, EC 2.7.1.40
   H+ + Phosphoenolpyruvate + dGDP -> Pyruvate + dGTP  (cytosol)
   Genes: k141_855_605_1930

30. NTP:pyruvate O2-phosphotransferase, EC 2.7.1.40
   H+ + Phosphoenolpyruvate + NDP -> Pyruvate + NTP  (cytosol)
   Genes: k141_855_605_1930

31. alpha-D-Glucose 6-phosphate ketol-isomerase, EC 5.3.1.9
   D-glucose-6-phosphate <-> beta-D-Glucose 6-phosphate  (cytosol)
   Genes: k141_45_213_1556

32. ATP:D-tagatose-6-phosphate 1-phosphotransferase, EC 2.7.1.11
   ATP + D-Tagatose 6-phosphate -> H+ + ADP + D-Tagatose 1,6-biphosphate  (cytosol)
   Genes: k141_1131_3232_2135 or k141_181_2084_1245

33. alpha-D-Glucose 6-phosphate ketol-isomerase, EC 5.3.1.9
   6-O-phosphonato-alpha-D-glucopyranose <-> 6-O-phosphonato-beta-D-fructofuranose  (cytosol)
   Genes: k141_45_213_1556

34. ATP:D-fructose-6-phosphate 1-phosphotransferase, EC 2.7.1.11
   ATP + 6-O-phosphonato-beta-D-fructofuranose -> H+ + ADP + 1,6-di-O-phosphonato-beta-D-fructofuranose  (cytosol)
   Genes: k141_1131_3232_2135 or k141_181_2084_1245